One subsystem of model_modified (SysBioChalmers/EnzymeConstrained_humanModels), a genome-scale metabolic model of Homo sapiens: 21 reactions and 18 genes.

1. HMR_3480, EC 6.2.1.24
   AMP + phytanoyl-CoA + PPi ⇌ ATP + CoA + phytanic acid  (cytosol)
   Genes: SLC27A2
   Evidence: PMID 11356164

2. HMR_3482, EC 6.2.1.24
   AMP + phytanoyl-CoA + PPi ⇌ ATP + CoA + phytanic acid  (peroxisome)
   Genes: SLC27A2
   Evidence: PMID 11356164, 10198260

3. HMR_3484, EC 1.14.11.18
   AKG + O2 + phytanoyl-CoA → 2-hydroxyphytanoyl-CoA + CO2 + succinate  (peroxisome)
   Genes: PHYH
   Evidence: PMID 8954107, 16186124, 11555634

4. HMR_3486, EC 4.1.-.-
   2-hydroxyphytanoyl-CoA → 2(S)-pristanal + formyl-CoA  (peroxisome)
   Genes: HACL1
   Evidence: PMID 10468558, 9166898

5. HMR_3488, EC 1.14.11.18
   2(S)-pristanal + H2O + NAD+ → (2R,6S,10S)-pristanate + 2 H+ + NADH  (peroxisome)
   Genes: PHYH
   Evidence: PMID 9662422, 11356164

6. HMR_3489, EC 6.2.1.3
   (2R,6S,10S)-pristanate + ATP + CoA ⇌ (2S)-pristanoyl-CoA + AMP + PPi  (peroxisome)
   Genes: ACSL4 or ACOT2 or ACSL3 or SLC27A2 or ACSL1 or ACSL5
   Evidence: PMID 11356164

7. Alpha-Methylacyl Coenzyme A Racemase, EC 5.1.99.4
   (2R)-pristanoyl-CoA ⇌ (2S)-pristanoyl-CoA  (peroxisome)
   Genes: AMACR
   Evidence: PMID 11060344, 11060359, 7649182

8. HMR_3498, EC 1.3.3.6
   (2S)-pristanoyl-CoA + O2 → H2O2 + trans-2,3-dehydropristanoyl-CoA  (peroxisome)
   Genes: ACOX3 or ACOX1
   Evidence: PMID 11356164, 9271077, 8387517, 8943006, 15599942

9. HMR_3501, EC 4.2.1.17
   H2O + trans-2,3-dehydropristanoyl-CoA → 3-hydroxypristanoyl-CoA  (peroxisome)
   Genes: HADHA and EHHADH and ECI1 and ECI2
   Evidence: PMID 11060359, 16385454, 8902629, 9089413

10. HMR_3503, EC 1.1.1.35, 1.1.1.211
   3-hydroxypristanoyl-CoA + NAD+ → 3-ketopristanoyl-CoA + H+ + NADH  (peroxisome)
   Genes: ACAA1 and EHHADH and HSD17B4
   Evidence: PMID 11060359, 16385454, 8902629, 9089413

11. 4, 8, 12-Trimethyltridecanoyl Coenzyme A:Propanoyl Coenzyme A C2-4, 8, 12-Trimethyltridecanoyltransferase, EC 2.3.1.154
   3-ketopristanoyl-CoA + CoA → 4,8,12-trimethyltridecanoyl-CoA + propanoyl-CoA  (peroxisome)
   Genes: ACAA1 and MYO5B
   Evidence: PMID 10706581, 16685654

12. HMR_3506, EC 1.3.3.6
   4,8,12-trimethyltridecanoyl-CoA + O2 → (4R,8R,12R)-trimethyl-(2E)-tridecenoyl-CoA + H2O2  (peroxisome)
   Genes: ACOX3 or ACOX1
   Evidence: PMID 11356164, 9271077, 9469587

13. HMR_3508, EC 4.2.1.17
   (4R,8R,12R)-trimethyl-(2E)-tridecenoyl-CoA + H2O → 3(R)-hydroxy-(4R,8R,12R)-trimethyl-tridecanoyl-CoA  (peroxisome)
   Genes: HADHA and EHHADH and ECI1 and ECI2
   Evidence: PMID 11060359

14. HMR_3509, EC 1.1.1.35, 1.1.1.211
   3(R)-hydroxy-(4R,8R,12R)-trimethyl-tridecanoyl-CoA + NAD+ → 3-oxo-(4R,8R,12R)-trimethyl-tridecanoyl-CoA + H+ + NADH  (peroxisome)
   Genes: ACAA1 and EHHADH and HSD17B4
   Evidence: PMID 11060359

15. HMR_3510, EC 2.3.1.16
   3-oxo-(4R,8R,12R)-trimethyl-tridecanoyl-CoA + CoA → (2R,6R,10R)-trimethyl-hendecanoyl-CoA + acetyl-CoA  (peroxisome)
   Genes: ACAA1 and MYO5B
   Evidence: PMID 11060359

16. HMR_3511, EC 5.1.99.4
   (2R,6R,10R)-trimethyl-hendecanoyl-CoA → (2S,6R,10R)-trimethyl-hendecanoyl-CoA  (peroxisome)
   Genes: AMACR
   Evidence: PMID 11060359

17. HMR_3512, EC 1.3.3.6
   (2S,6R,10R)-trimethyl-hendecanoyl-CoA + O2 → (2S,6R,10R)-trimethyl-(2E)-hendecenoyl-CoA + H2O2  (peroxisome)
   Genes: ACOX3 or ACOX1
   Evidence: PMID 11356164, 9271077

18. HMR_3513, EC 4.2.1.17
   (2S,6R,10R)-trimethyl-(2E)-hendecenoyl-CoA + H2O → 3(R)-hydroxy-(2S,6R,10)-trimethyl-hendecanoyl-CoA  (peroxisome)
   Genes: HADHA and EHHADH and ECI1 and ECI2
   Evidence: PMID 11060359

19. HMR_3514, EC 1.1.1.35, 1.1.1.211
   3(R)-hydroxy-(2S,6R,10)-trimethyl-hendecanoyl-CoA + NAD+ → 3-oxo-(2S,6R,10R)-trimethyl-hendecanoyl-CoA + H+ + NADH  (peroxisome)
   Genes: ACAA1 and EHHADH and HSD17B4
   Evidence: PMID 11060359

20. HMR_3515, EC 2.3.1.154
   3-oxo-(2S,6R,10R)-trimethyl-hendecanoyl-CoA + CoA → 4(R),8-dimethyl-nonanoyl-CoA + propanoyl-CoA  (peroxisome)
   Genes: ACAA1 and MYO5B
   Evidence: PMID 11060359

21. HMR_3493, EC 6.2.1.-
   (2R)-pristanoyl-CoA + AMP + PPi ⇌ ATP + CoA + pristanic acid  (peroxisome)
   Genes: SLC27A2
   Evidence: PMID 11356164, 10198260

Subsystem: Beta oxidation of phytanic acid (peroxisomal)